Glycolysis / Gluconeogenesis in Actinomyces sp. oral taxon 448
Subsystem of 712124.0 (lanl/friendlyNets), a genome-scale metabolic model of Actinomyces sp. oral taxon 448. It holds 17 reactions and 21 genes.
The model file names no subsystems; reactions are grouped by the subsystem or pathway that their identifiers have in BiGG, VMH, KEGG or MetaCyc, so a group may be only a fragment of its pathway.

reaction | equation | compartment | EC | gene rule | PMID
Salicin 6-phosphate glucohydrolase | H2O + Salicin-6P → beta-D-Glucose 6-phosphate + Saligenin | cytosol | 3.2.1.86 | EGQ73573.1 | -
beta-D-Glucose 6-phosphate ketol-isomerase | beta-D-Glucose 6-phosphate ⇌ D-fructose-6-phosphate | cytosol | 5.3.1.9 | EGQ73592.1 | -
D-Glyceraldehyde-3-phosphate:NAD+ oxidoreductase(phosphorylating) | NAD + Phosphate + Glyceraldehyde3-phosphate ⇌ 1,3-Bisphospho-D-glycerate + NADH + H+ | cytosol | 1.2.1.12, 1.2.1.59 | EGQ73430.1 or EGQ73578.1 | -
ATP:3-phospho-D-glycerate 1-phosphotransferase | ATP + 3-Phosphoglycerate ⇌ ADP + 1,3-Bisphospho-D-glycerate | cytosol | 2.7.2.3 | EGQ73579.1 | -
GTP:oxaloacetate carboxy-lyase (adding GTP;phosphoenolpyruvate-forming) | Oxaloacetate + GTP → CO2 + GDP + Phosphoenolpyruvate | cytosol | 4.1.1.32 | EGQ74871.1 | -
2-phospho-D-glycerate hydro-lyase (phosphoenolpyruvate-forming) | 2-Phospho-D-glycerate ⇌ H2O + Phosphoenolpyruvate | cytosol | 4.2.1.11 | EGQ72736.1 | -
(S)-Lactate:NAD+ oxidoreductase | NAD + L-Lactate ⇌ NADH + Pyruvate + H+ | cytosol | 1.1.1.27 | EGQ74701.1 or EGQ73407.1 | -
ATP:pyruvate 2-O-phosphotransferase | ATP + Pyruvate → ADP + Phosphoenolpyruvate + H+ | cytosol | 2.7.1.40 | EGQ73546.1 or EGQ74451.1 | -
pyruvate:thiamin diphosphate acetaldehydetransferase (decarboxylating) | Pyruvate + TPP + H+ → CO2 + 2-Hydroxyethyl-ThPP | cytosol | 1.2.4.1, 2.2.1.6, 4.1.1.1 | EGQ73841.1 or (EGQ73513.1 and EGQ73514.1) | -
2-(alpha-Hydroxyethyl)thiamine diphosphate:lipoamide | Lipoamide + 2-Hydroxyethyl-ThPP ⇌ TPP + S-Acetyldihydrolipoamide | cytosol | 1.2.4.1 | EGQ73841.1 | -
acetyl-CoA:enzyme N6-(dihydrolipoyl)lysine S-acetyltransferase | Acetyl-CoA + Dihydrolipoamide ⇌ CoA + S-Acetyldihydrolipoamide | cytosol | 2.3.1.12 | EGQ73206.1 | -
D-glyceraldehyde-3-phosphate aldose-ketose-isomerase | Glyceraldehyde3-phosphate ⇌ Glycerone-phosphate | cytosol | 5.3.1.1 | EGQ74328.1 or EGQ73580.1 | -
Arbutin 6-phosphate glucohydrolase | H2O + Arbutin-6P → Quinol + beta-D-Glucose 6-phosphate | cytosol | 3.2.1.86 | EGQ73573.1 | -
2-Phospho-D-glycerate 2,3-phosphomutase | 2-Phospho-D-glycerate ⇌ 3-Phosphoglycerate | cytosol | 5.4.2.1, 5.4.2.11, 5.4.2.12 | EGQ76098.1 | -
Ethanol:NAD+ oxidoreductase | Ethanol + NAD ⇌ NADH + H+ + Acetaldehyde | cytosol | 1.1.1.1, 1.1.1.71 | EGQ74332.1 | -
Acetaldehyde:NAD+ oxidoreductase | H2O + NAD + Acetaldehyde → NADH + Acetate + 2 H+ | cytosol | 1.2.1.3, 1.2.1.5 | EGQ72766.1 | -
alpha-D-Glucose 1-phosphate 1,6-phosphomutase | Glucose-1-phosphate ⇌ D-glucose-6-phosphate | cytosol | 5.4.2.2, 5.4.2.5 | EGQ75300.1 | -

Genes: EGQ73841.1, EGQ73546.1, EGQ74451.1, EGQ73573.1, EGQ73430.1, EGQ73578.1, EGQ72766.1, EGQ74871.1, EGQ73592.1, EGQ74701.1, EGQ73407.1, EGQ74328.1, EGQ73580.1, EGQ73206.1, EGQ73579.1, EGQ76098.1, EGQ74332.1, EGQ73513.1, EGQ73514.1, EGQ72736.1, EGQ75300.1